Cysteine and methionine metabolism in Veillonella parvula DSM 2008
Subsystem of KBase model GCF_000024945.1, a genome-scale metabolic model of Veillonella parvula DSM 2008. It holds 18 reactions and 17 genes.
The model file names no subsystems; reactions are grouped by the subsystem or pathway that their identifiers have in BiGG, VMH, KEGG or MetaCyc, so a group may be only a fragment of its pathway.

1. acetyl-CoA:L-serine O-acetyltransferase, EC 2.3.1.30
   Acetyl-CoA + L-Serine → CoA + O-Acetyl-L-serine  (cytosol)
   Genes: VPAR_RS00710

2. O3-acetyl-L-serine:hydrogen-sulfide 2-amino-2-carboxyethyltransferase, EC 2.5.1.47, 2.5.1.65
   H2S + O-Acetyl-L-serine → Acetate + L-Cysteine  (cytosol)
   Genes: VPAR_RS00705 and VPAR_RS08090

3. O-Acetyl-L-homoserine succinate-lyase (adding cysteine), EC 2.5.1.48
   L-Cysteine + O-Acetyl-L-homoserine ⇌ Acetate + H+ + Cystathionine  (cytosol)
   Genes: VPAR_RS01325

4. L-Cysteine hydrogen-sulfide-lyase (deaminating; pyruvate-forming), EC 4.1.99.1, 4.4.1.1, 4.4.1.28
   H2O + L-Cysteine → NH3 + Pyruvate + H+ + H2S  (cytosol)
   Genes: VPAR_RS01330

5. O4-succinyl-L-homoserine:hydrogen sulfide S-(3-amino-3-carboxypropyl)transferase, EC 2.5.1.-, 2.5.1.48
   H2S + O-Succinyl-L-homoserine → Succinate + Homocysteine  (cytosol)
   Genes: VPAR_RS01340

6. S-Adenosyl-L-methionine:L-homocysteine S-methyltransferase, EC 2.1.1.10
   S-Adenosyl-L-methionine + Homocysteine ⇌ S-Adenosyl-homocysteine + L-Methionine + H+  (cytosol)
   Genes: VPAR_RS01785

7. S-Adenosyl-L-homocysteine hydrolase, EC 3.3.1.1
   H2O + S-Adenosyl-homocysteine ⇌ Homocysteine + Adenosine  (cytosol)
   Genes: VPAR_RS04790

8. 5-Methyltetrahydrofolate:L-homocysteine S-methyltransferase, EC 2.1.1.13
   Homocysteine + 5-Methyltetrahydrofolate ⇌ L-Methionine + Tetrahydrofolate  (cytosol)
   Genes: VPAR_RS09430 or VPAR_RS09425

9. ATP:L-methionine S-adenosyltransferase, EC 2.5.1.6
   H2O + ATP + L-Methionine → Phosphate + PPi + S-Adenosyl-L-methionine + H+  (cytosol)
   Genes: VPAR_RS04285

10. S-adenosyl-L-methionine carboxy-lyase [(5-deoxy-5-adenosyl)(3-aminopropyl)methylsulfonium-forming], EC 4.1.1.50
   S-Adenosyl-L-methionine + H+ → CO2 + S-Adenosylmethioninamine  (cytosol)
   Genes: VPAR_RS02195

11. S-Adenosylmethioninamine:putrescine 3-aminopropyltransferase, EC 2.5.1.16
   Putrescine + S-Adenosylmethioninamine → H+ + 5-Methylthioadenosine + Spermidine  (cytosol)
   Genes: VPAR_RS06960

12. S-methyl-5'-thioadenosine:phosphate S-methyl-5-thio-alpha-D-ribosyl-transferase, EC 2.4.2.28
   Phosphate + 5-Methylthioadenosine ⇌ Adenine + methylthioribose-1-phosphate  (cytosol)
   Genes: VPAR_RS04800

13. 5-Methylthio-5-deoxy-D-ribose-1-phosphate ketol-isomerase, EC 5.3.1.23
   methylthioribose-1-phosphate ⇌ methylthioribulose-1-phosphate  (cytosol)
   Genes: VPAR_RS04795

14. L-methionine:oxidized-thioredoxin S-oxidoreductase, EC 1.8.4.13, 1.8.4.14
   H2O + L-Methionine + trdox ⇌ L-Methionine S-oxide + trdrd  (cytosol)
   Genes: VPAR_RS03160

15. O-acetyl-L-homoserine acetate-lyase (L-homocysteine forming)
   H2S2O3 + O-Acetyl-L-homoserine + trdrd → Acetate + H+ + Sulfite + Homocysteine + trdox  (cytosol)
   Genes: VPAR_RS01340

16. O-acetyl-L-homoserine:hydrogen sulfide S-(3-amino-3-carboxypropyl)transferase, EC 2.5.1.49, 4.2.99.10
   H2S + O-Acetyl-L-homoserine → Acetate + Homocysteine  (cytosol)
   Genes: VPAR_RS01340

17. Succinyl-CoA:L-homoserine O-succinyltransferase, EC 2.3.1.46
   Succinyl-CoA + L-Homoserine → CoA + O-Succinyl-L-homoserine  (cytosol)
   Genes: VPAR_RS01335

18. O-Succinyl-L-homoserine succinate-lyase (deaminating; 2-oxobutanoate-forming), EC 2.5.1.48, 4.3.1.-
   H2O + O-Succinyl-L-homoserine → NH3 + Succinate + H+ + 2-Oxobutyrate  (cytosol)
   Genes: VPAR_RS01325

Genes: VPAR_RS00710, VPAR_RS01785, VPAR_RS00705, VPAR_RS08090, VPAR_RS04795, VPAR_RS04800, VPAR_RS01340, VPAR_RS01330, VPAR_RS04285, VPAR_RS01325, VPAR_RS03160, VPAR_RS09430, VPAR_RS09425, VPAR_RS06960, VPAR_RS04790, VPAR_RS01335, VPAR_RS02195